# Nucleotide excision repair - Wolbachia endosymbiont of Chrysomya megacephala
KEGG pathway wem03420
Organism: Wolbachia endosymbiont of Chrysomya megacephala (Prokaryotes > Bacteria > Alphaproteobacteria > Wolbachia)
Genes are placed on KEGG's reference pathway by orthology. The organism may not use every step.
Class: Genetic Information Processing > Replication and repair

Nucleotide excision repair (NER) is a mechanism to recognize and repair bulky DNA damage caused by compounds, environmental carcinogens, and exposure to UV-light. In humans hereditary defects in the NER pathway are linked to at least three diseases: xeroderma pigmentosum (XP), Cockayne syndrome (CS), and trichothiodystrophy (TTD). The repair of damaged DNA involves at least 30 polypeptides within two different sub-pathways of NER known as transcription-coupled repair (TCR-NER) and global genome repair (GGR-NER). TCR refers to the expedited repair of lesions located in the actively transcribed strand of genes by RNA polymerase II (RNAP II). In GGR-NER the first step of damage recognition involves XPC-hHR23B complex together with XPE complex (in prokaryotes, uvrAB complex). The following steps of GGR-NER and TCR-NER are similar.

Genes
CAI20_03830: excinuclease ABC subunit A [K03701]
CAI20_01070: excinuclease ABC subunit B [K03702]
CAI20_03085: excinuclease ABC subunit C [K03703]
CAI20_01875: DNA helicase II [K03657; EC 5.6.2.4]
CAI20_05770: DNA ligase (NAD(+)) LigA [K01972; EC 6.5.1.2]
